One subsystem of AGORA2 Helicobacter pylori HP250BFiii, a genome-scale metabolic model of Helicobacter pylori HP250BFiii, version 2.01: 3 reactions and 3 genes.
Reactions are grouped by the subsystem they have in other AGORA2 strains.

1. 4 hydroxybenzoate carboxy lyase phenol forming
   4-hydroxybenzoate + H+ <=> CO2 + Phenol  (cytoplasm)
   Genes: WP_001949460.1

2. 4-Nitrophenyl phosphate phosphohydrolase, EC 3.1.3.1, 3.1.3.2, 3.1.3.41
   4-nitrophenyl phosphate(2-) + H2O => H+ + phosphate + 4-Hydroxynitrobenzene, p-Nitrophenol  (cytoplasm)
   Genes: WP_001949347.1

3. Acylamide aminohydrolase, EC 3.5.1.4
   Benzamide + H2O => benzoate + Ammonium  (cytoplasm)
   Genes: HMPREF1445_RS03895

Subsystem: Aminobenzoate degradation